L-glutamine biosynthesis I in an organism or community that the file does not name
Subsystem of BA (cumbof/muODE), a genome-scale metabolic model of an organism or community that the file does not name. It holds 3 reactions and 2 genes.

- ATP + L-Glutamate + NH3 => Phosphate + H+ + ADP + L-Glutamine in the cytosol. L-Glutamate:ammonia ligase (ADP-forming) (EC 6.3.1.2), encoded by AP009256_1_1164 or AP009256_1_980.
- ATP + NH3 + Undecaprenyl-diphospho-N-acetylmuramoyl-(N-acetylglucosamine)-L-alanyl-D-glutamyl-L-lysyl-D-alanyl-D-alanine => Phosphate + H+ + ADP + Undecaprenyl-diphospho-N-acetylmuramoyl-(N-acetylglucosamine)-L-alanyl-D-glutaminyl-L-lysyl-D-alanyl-D-alanine in the cytosol. glutamine synthetase, putative (EC 6.3.1.2), encoded by AP009256_1_1164 or AP009256_1_980.
- ATP + NH3 + Undecaprenyl-diphospho-N-acetylmuramoyl--N-acetylglucosamine-L-ala-D-glu-meso-2-6-diaminopimeloyl-D-ala-D-ala => Phosphate + H+ + ADP + Undecaprenyl-diphospho-N-acetylmuramoyl-(N-acetylglucosamine)-L-alanyl-D-glutaminyl-meso-2,6-diaminopimeloyl-D-alanyl-D-alanine in the cytosol. glutamine synthetase, putative (EC 6.3.1.2), encoded by AP009256_1_1164 or AP009256_1_980.